SRR9275195.asm1 (Gibbons-Lab/2021_microbiome_course_data): Threonine and Lysine Metabolism
Organism: an organism or community that the file does not name
16 reactions and 20 genes.
The model file names no subsystems; reactions are grouped by the subsystem or pathway that their identifiers have in BiGG, VMH, KEGG or MetaCyc, so a group may be only a fragment of its pathway.

1. Aspartate kinase, EC 2.7.2.4
   L-Aspartate + ATP <-> 4-Phospho-L-aspartate + ADP  (cytosol)
   Genes: k141_21_178 or k141_35_40
   Rhea 23776, 23777; KEGG R00480; MetaNetX MNXR96085

2. Aspartate-semialdehyde dehydrogenase, EC 1.2.1.11
   L-Aspartate 4-semialdehyde + NADP+ + Phosphate <-> 4-Phospho-L-aspartate + H+ + NADPH  (cytosol)
   Genes: k141_21_180
   Rhea 24284, 24285; KEGG R02291; MetaNetX MNXR96039

3. L-allo-threonine dehydrogenase, EC 1.1.1.381
   L-Allo-threonine + NADP+ <-> L-2-Amino-3-oxobutanoate + H+ + NADPH  (cytosol)
   Rhea 30055, 30056; KEGG R10851; MetaNetX MNXR96121

4. Homoserine dehydrogenase (NADPH), EC 1.1.1.3
   L-Homoserine + NADP+ <-> L-Aspartate 4-semialdehyde + H+ + NADPH  (cytosol)
   Genes: k141_21_178 or k141_30_20
   Rhea 15761, 15762; KEGG R01775; MetaNetX MNXR100734

5. Dihydrodipicolinate synthase
   L-Aspartate 4-semialdehyde + Pyruvate -> 2,3-Dihydrodipicolinate + 2 H2O + H+  (cytosol)
   Genes: k141_35_21
   Rhea 14845, 14846; MetaNetX MNXR125801

6. Dihydrodipicolinate reductase (NADPH), EC 1.3.1.26
   2,3-Dihydrodipicolinate + H+ + NADPH -> NADP+ + 2,3,4,5-Tetrahydrodipicolinate  (cytosol)
   Genes: k141_35_22
   MetaNetX MNXR134418

7. Tetrahydrodipicolinate succinylase, EC 2.3.1.117
   H2O + Succinyl-CoA + 2,3,4,5-Tetrahydrodipicolinate -> CoA + N-Succinyl-2-L-amino-6-oxoheptanedioate  (cytosol)
   Genes: k141_20_7 or k141_45_122
   Rhea 17325, 17326; KEGG R04365; MetaNetX MNXR104806

8. Succinyldiaminopimelate transaminase, EC 2.6.1.17
   2-Oxoglutarate + N-Succinyl-LL-2,6-diaminoheptanedioate <-> L-Glutamate + N-Succinyl-2-L-amino-6-oxoheptanedioate  (cytosol)
   Genes: k141_21_50 or k141_3_156 or k141_45_103 or k141_9_28
   Rhea 11960, 11961; KEGG R04475; MetaNetX MNXR104301

9. Homoserine kinase, EC 2.7.1.39
   ATP + L-Homoserine -> ADP + H+ + O-Phospho-L-homoserine  (cytosol)
   Genes: k141_30_19
   Rhea 13985, 13986; KEGG R01771; MetaNetX MNXR100737

10. Threonine synthase, EC 4.2.3.1
   H2O + O-Phospho-L-homoserine -> Phosphate + L-Threonine  (cytosol)
   Genes: k141_45_76
   Rhea 10840, 10841; KEGG R01466; MetaNetX MNXR104846

11. Threonine aldolase, EC 4.1.2.48, 4.1.2.5
   L-Threonine -> Acetaldehyde + Glycine  (cytosol)
   Genes: k141_45_144 or k141_45_75
   Rhea 19625, 19626; KEGG R00751; MetaNetX MNXR104833

12. Succinyl-diaminopimelate desuccinylase, EC 3.5.1.18
   H2O + N-Succinyl-LL-2,6-diaminoheptanedioate -> LL-2,6-Diaminoheptanedioate + Succinate  (cytosol)
   Genes: k141_30_11
   Rhea 22608, 22609; KEGG R02734; MetaNetX MNXR104300

13. Diaminopimelate epimerase, EC 5.1.1.7
   LL-2,6-Diaminoheptanedioate <-> Meso-2,6-Diaminoheptanedioate  (cytosol)
   Genes: k141_11_52
   Rhea 15393, 15394; KEGG R02735; MetaNetX MNXR97143

14. Diaminopimelate decarboxylase, EC 4.1.1.20
   Meso-2,6-Diaminoheptanedioate + H+ -> CO2 + L-Lysine  (cytosol)
   Genes: k141_30_21
   Rhea 15101, 15102; KEGG R00451; MetaNetX MNXR97141

15. Lysine decarboxylase, EC 4.1.1.18
   H+ + L-Lysine -> 1,5-Diaminopentane + CO2  (cytosol)
   Genes: k141_36_24
   Rhea 22352, 22353; KEGG R00462; MetaNetX MNXR101256

16. L-allo-Threonine Aldolase
   L-Allo-threonine -> Acetaldehyde + Glycine  (cytosol)
   Genes: k141_45_75